One subsystem of Mus musculus (SchroederLabWSU/ecMMU1868-TPS), a genome-scale metabolic model of Mus musculus: 6163 reactions and 291 genes (part 30 of 36).

5041. Transport of LeuPro, Extracellular (reversible)
   H+ [cytoplasm] + Leucyl-Proline [cytoplasm] + 2.24497 prot_Q14BA3 [cytoplasm] -> H+ [extracellular] + Leucyl-Proline [extracellular]
   Genes: Slc15a1

5042. Transport of LeuPro, Extracellular
   H+ [extracellular] + Leucyl-Proline [extracellular] + 0.182228 prot_Q8VEK9 [cytoplasm] -> H+ [cytoplasm] + Leucyl-Proline [cytoplasm]
   Genes: Slc15a2

5043. Transport of LeuPro, Extracellular (reversible)
   H+ [cytoplasm] + Leucyl-Proline [cytoplasm] + 0.182228 prot_Q8VEK9 [cytoplasm] -> H+ [extracellular] + Leucyl-Proline [extracellular]
   Genes: Slc15a2

5044. Transport of LeuSerTrp, Extracellular
   H+ [extracellular] + Leucyl-Seryl-Tryptophan [extracellular] + 3.63393 prot_Q14BA3 [cytoplasm] -> H+ [cytoplasm] + Leucyl-Seryl-Tryptophan [cytoplasm]
   Genes: Slc15a1

5045. Transport of LeuSerTrp, Extracellular (reversible)
   H+ [cytoplasm] + Leucyl-Seryl-Tryptophan [cytoplasm] + 3.63393 prot_Q14BA3 [cytoplasm] -> H+ [extracellular] + Leucyl-Seryl-Tryptophan [extracellular]
   Genes: Slc15a1

5046. Transport of LeuSerTrp, Extracellular
   H+ [extracellular] + Leucyl-Seryl-Tryptophan [extracellular] + 0.468676 prot_Q8VEK9 [cytoplasm] -> H+ [cytoplasm] + Leucyl-Seryl-Tryptophan [cytoplasm]
   Genes: Slc15a2

5047. Transport of LeuSerTrp, Extracellular (reversible)
   H+ [cytoplasm] + Leucyl-Seryl-Tryptophan [cytoplasm] + 0.468676 prot_Q8VEK9 [cytoplasm] -> H+ [extracellular] + Leucyl-Seryl-Tryptophan [extracellular]
   Genes: Slc15a2

5048. Transport of LeuTrpArg, Extracellular
   H+ [extracellular] + Leucyl-Tryptophanyl-Arginine [extracellular] + 2.44491 prot_Q14BA3 [cytoplasm] -> H+ [cytoplasm] + Leucyl-Tryptophanyl-Arginine [cytoplasm]
   Genes: Slc15a1

5049. Transport of LeuTrpArg, Extracellular (reversible)
   H+ [cytoplasm] + Leucyl-Tryptophanyl-Arginine [cytoplasm] + 2.44491 prot_Q14BA3 [cytoplasm] -> H+ [extracellular] + Leucyl-Tryptophanyl-Arginine [extracellular]
   Genes: Slc15a1

5050. Transport of LeuTrpArg, Extracellular
   H+ [extracellular] + Leucyl-Tryptophanyl-Arginine [extracellular] + 0.21097 prot_Q8VEK9 [cytoplasm] -> H+ [cytoplasm] + Leucyl-Tryptophanyl-Arginine [cytoplasm]
   Genes: Slc15a2

5051. Transport of LeuTrpArg, Extracellular (reversible)
   H+ [cytoplasm] + Leucyl-Tryptophanyl-Arginine [cytoplasm] + 0.21097 prot_Q8VEK9 [cytoplasm] -> H+ [extracellular] + Leucyl-Tryptophanyl-Arginine [extracellular]
   Genes: Slc15a2

5052. Transport of LeuTrp, Extracellular
   H+ [extracellular] + Leucyl-Tryptophan [extracellular] + 3.3615 prot_Q14BA3 [cytoplasm] -> H+ [cytoplasm] + Leucyl-Tryptophan [cytoplasm]
   Genes: Slc15a1

5053. Transport of LeuTrp, Extracellular (reversible)
   H+ [cytoplasm] + Leucyl-Tryptophan [cytoplasm] + 3.3615 prot_Q14BA3 [cytoplasm] -> H+ [extracellular] + Leucyl-Tryptophan [extracellular]
   Genes: Slc15a1

5054. Transport of LeuTrp, Extracellular
   H+ [extracellular] + Leucyl-Tryptophan [extracellular] + 0.334484 prot_Q8VEK9 [cytoplasm] -> H+ [cytoplasm] + Leucyl-Tryptophan [cytoplasm]
   Genes: Slc15a2

5055. Transport of LeuTrp, Extracellular (reversible)
   H+ [cytoplasm] + Leucyl-Tryptophan [cytoplasm] + 0.334484 prot_Q8VEK9 [cytoplasm] -> H+ [extracellular] + Leucyl-Tryptophan [extracellular]
   Genes: Slc15a2

5056. Transport of Leutyrtyr, Extracellular
   H+ [extracellular] + Leucyl-Tyrosyl-Tyrosine [extracellular] + 1.72797 prot_Q14BA3 [cytoplasm] -> H+ [cytoplasm] + Leucyl-Tyrosyl-Tyrosine [cytoplasm]
   Genes: Slc15a1

5057. Transport of Leutyrtyr, Extracellular (reversible)
   H+ [cytoplasm] + Leucyl-Tyrosyl-Tyrosine [cytoplasm] + 1.72797 prot_Q14BA3 [cytoplasm] -> H+ [extracellular] + Leucyl-Tyrosyl-Tyrosine [extracellular]
   Genes: Slc15a1

5058. Transport of Leutyrtyr, Extracellular
   H+ [extracellular] + Leucyl-Tyrosyl-Tyrosine [extracellular] + 0.152916 prot_Q8VEK9 [cytoplasm] -> H+ [cytoplasm] + Leucyl-Tyrosyl-Tyrosine [cytoplasm]
   Genes: Slc15a2

5059. Transport of Leutyrtyr, Extracellular (reversible)
   H+ [cytoplasm] + Leucyl-Tyrosyl-Tyrosine [cytoplasm] + 0.152916 prot_Q8VEK9 [cytoplasm] -> H+ [extracellular] + Leucyl-Tyrosyl-Tyrosine [extracellular]
   Genes: Slc15a2

5060. Transport of LeuVal, Extracellular
   H+ [extracellular] + Leucyl-Valine [extracellular] + 2.75965 prot_Q14BA3 [cytoplasm] -> H+ [cytoplasm] + Leucyl-Valine [cytoplasm]
   Genes: Slc15a1

5061. Transport of LeuVal, Extracellular (reversible)
   H+ [cytoplasm] + Leucyl-Valine [cytoplasm] + 2.75965 prot_Q14BA3 [cytoplasm] -> H+ [extracellular] + Leucyl-Valine [extracellular]
   Genes: Slc15a1

5062. Transport of LeuVal, Extracellular
   H+ [extracellular] + Leucyl-Valine [extracellular] + 0.215147 prot_Q8VEK9 [cytoplasm] -> H+ [cytoplasm] + Leucyl-Valine [cytoplasm]
   Genes: Slc15a2

5063. Transport of LeuVal, Extracellular (reversible)
   H+ [cytoplasm] + Leucyl-Valine [cytoplasm] + 0.215147 prot_Q8VEK9 [cytoplasm] -> H+ [extracellular] + Leucyl-Valine [extracellular]
   Genes: Slc15a2

5064. Transport of Homocystine
   L-Homocystine [cytoplasm] -> L-Homocystine [extracellular]

5065. Transport of Homocystine (reversible)
   L-Homocystine [extracellular] -> L-Homocystine [cytoplasm]

5066. Xenobiotic transport
   Limonene [extracellular] -> Limonene [cytoplasm]

5067. Xenobiotic transport (reversible)
   Limonene [cytoplasm] -> Limonene [extracellular]

5068. Uptake of linoleic acid by the enterocytes
   ATP [cytoplasm] + CoA [cytoplasm] + Linoleate [extracellular] + 0.43945 prot_Q91VE0 [cytoplasm] -> AMP [cytoplasm] + Linoleic Coenzyme A [cytoplasm] + Diphosphate [cytoplasm]
   Genes: Slc27a4

5069. Transport of 6Z,9Z-Octadecadienoylcarnitine
   6Z,9Z-Octadecadienoylcarnitine [cytoplasm] + Sodium [cytoplasm] + 1.87847 prot_Q3USA0 [cytoplasm] -> 6Z,9Z-Octadecadienoylcarnitine [extracellular] + Sodium [extracellular]
   Genes: Slc22a5

5070. Transport of 6Z,9Z-Octadecadienoylcarnitine
   6Z,9Z-Octadecadienoylcarnitine [extracellular] -> 6Z,9Z-Octadecadienoylcarnitine [cytoplasm]

5071. Transport of 6Z,9Z-Octadecadienoylcarnitine (reversible)
   6Z,9Z-Octadecadienoylcarnitine [cytoplasm] -> 6Z,9Z-Octadecadienoylcarnitine [extracellular]

5072. Transport of Linoleyl Carnitine, Sodium Symport
   Linoleyl Carnitine [cytoplasm] + Sodium [cytoplasm] -> Linoleyl Carnitine [extracellular] + Sodium [extracellular]

5073. Transport of Linoleyl Carnitine, Sodium Symport (reversible)
   Linoleyl Carnitine [extracellular] + Sodium [extracellular] -> Linoleyl Carnitine [cytoplasm] + Sodium [cytoplasm]

5074. Transport of Linoleyl Carnitine, Diffusion
   Linoleyl Carnitine [cytoplasm] -> Linoleyl Carnitine [extracellular]

5075. Transport of Linoleyl Carnitine, Diffusion (reversible)
   Linoleyl Carnitine [extracellular] -> Linoleyl Carnitine [cytoplasm]

5076. Linoleic acid (n-C18:2) transport in via diffusion
   Linoleate [extracellular] + 24.5819 prot_Q4LDG0 [cytoplasm] -> Linoleate [cytoplasm]
   Genes: Slc27a5

5077. Linoleic acid (n-C18:2) transport in via diffusion (reversible)
   Linoleate [cytoplasm] + 24.5819 prot_Q4LDG0 [cytoplasm] -> Linoleate [extracellular]
   Genes: Slc27a5

5078. ATP-binding Cassette (ABC) TCDB:3.A.1.211.1
   ATP [cytoplasm] + H2O [cytoplasm] + Linoleate [cytoplasm] + 25.7835 prot_Q8BPY1 [cytoplasm] -> ADP [cytoplasm] + H+ [cytoplasm] + Linoleate [extracellular] + Orthophosphate [cytoplasm]
   Genes: Abca1

5079. Fatty acid transport via diffusion
   Alpha-Linolenate [extracellular] + 8.83673 prot_Q4LDG0 [cytoplasm] -> Alpha-Linolenate [cytoplasm]
   Genes: Slc27a5

5080. Fatty acid transport via diffusion (reversible)
   Alpha-Linolenate [cytoplasm] + 8.83673 prot_Q4LDG0 [cytoplasm] -> Alpha-Linolenate [extracellular]
   Genes: Slc27a5

5081. ATP-binding Cassette (ABC) TCDB:3.A.1.211.1
   ATP [cytoplasm] + H2O [cytoplasm] + Alpha-Linolenate [cytoplasm] + 21.4809 prot_Q8BPY1 [cytoplasm] -> ADP [cytoplasm] + H+ [cytoplasm] + Alpha-Linolenate [extracellular] + Orthophosphate [cytoplasm]
   Genes: Abca1

5082. Fatty acid transport via diffusion
   Gamma-Linolenate [extracellular] + 6.85987 prot_Q4LDG0 [cytoplasm] -> Gamma-Linolenate [cytoplasm]
   Genes: Slc27a5

5083. Fatty acid transport via diffusion (reversible)
   Gamma-Linolenate [cytoplasm] + 6.85987 prot_Q4LDG0 [cytoplasm] -> Gamma-Linolenate [extracellular]
   Genes: Slc27a5

5084. ATP-binding Cassette (ABC) TCDB:3.A.1.211.1
   ATP [cytoplasm] + H2O [cytoplasm] + Gamma-Linolenate [cytoplasm] + 19.0228 prot_Q8BPY1 [cytoplasm] -> ADP [cytoplasm] + H+ [cytoplasm] + Gamma-Linolenate [extracellular] + Orthophosphate [cytoplasm]
   Genes: Abca1

5085. Lipoamide Transport
   H+ [extracellular] + Lipoamide [extracellular] -> H+ [cytoplasm] + Lipoamide [cytoplasm]

5086. Lipoamide Transport (reversible)
   H+ [cytoplasm] + Lipoamide [cytoplasm] -> H+ [extracellular] + Lipoamide [extracellular]

5087. Transport of L-Pipecolic Acid by Sodium Symport, Extracellular
   L-Pipecolic Acid [cytoplasm] + Sodium [cytoplasm] -> L-Pipecolic Acid [extracellular] + Sodium [extracellular]

5088. Transport of L-Pipecolic Acid by Sodium Symport, Extracellular (reversible)
   L-Pipecolic Acid [extracellular] + Sodium [extracellular] -> L-Pipecolic Acid [cytoplasm] + Sodium [cytoplasm]

5089. Transport of Lathosterol, Energy Dependant
   ATP [cytoplasm] + H2O [cytoplasm] + 5Alpha-Cholest-7-En-3Beta-Ol [cytoplasm] -> ADP [cytoplasm] + H+ [cytoplasm] + 5Alpha-Cholest-7-En-3Beta-Ol [extracellular] + Orthophosphate [cytoplasm]

5090. Transport of Lathosterol, Diffusion (reversible)
   5Alpha-Cholest-7-En-3Beta-Ol [extracellular] -> 5Alpha-Cholest-7-En-3Beta-Ol [cytoplasm]

5091. Transport of Lathosterol, Diffusion
   5Alpha-Cholest-7-En-3Beta-Ol [cytoplasm] -> 5Alpha-Cholest-7-En-3Beta-Ol [extracellular]

5092. Transport of LysArgLeu, Extracellular
   H+ [extracellular] + Lysyl-Arginyl-Leucine [extracellular] + 2.58126 prot_Q14BA3 [cytoplasm] -> H+ [cytoplasm] + Lysyl-Arginyl-Leucine [cytoplasm]
   Genes: Slc15a1

5093. Transport of LysArgLeu, Extracellular (reversible)
   H+ [cytoplasm] + Lysyl-Arginyl-Leucine [cytoplasm] + 2.58126 prot_Q14BA3 [cytoplasm] -> H+ [extracellular] + Lysyl-Arginyl-Leucine [extracellular]
   Genes: Slc15a1

5094. Transport of LysArgLeu, Extracellular
   H+ [extracellular] + Lysyl-Arginyl-Leucine [extracellular] + 0.26414 prot_Q8VEK9 [cytoplasm] -> H+ [cytoplasm] + Lysyl-Arginyl-Leucine [cytoplasm]
   Genes: Slc15a2

5095. Transport of LysArgLeu, Extracellular (reversible)
   H+ [cytoplasm] + Lysyl-Arginyl-Leucine [cytoplasm] + 0.26414 prot_Q8VEK9 [cytoplasm] -> H+ [extracellular] + Lysyl-Arginyl-Leucine [extracellular]
   Genes: Slc15a2

5096. Transport of LysCysHis, Extracellular
   H+ [extracellular] + Lysyl-Cysteinyl-Histidine [extracellular] + 4.93543 prot_Q14BA3 [cytoplasm] -> H+ [cytoplasm] + Lysyl-Cysteinyl-Histidine [cytoplasm]
   Genes: Slc15a1

5097. Transport of LysCysHis, Extracellular (reversible)
   H+ [cytoplasm] + Lysyl-Cysteinyl-Histidine [cytoplasm] + 4.93543 prot_Q14BA3 [cytoplasm] -> H+ [extracellular] + Lysyl-Cysteinyl-Histidine [extracellular]
   Genes: Slc15a1

5098. Transport of LysCysHis, Extracellular
   H+ [extracellular] + Lysyl-Cysteinyl-Histidine [extracellular] + 0.322659 prot_Q8VEK9 [cytoplasm] -> H+ [cytoplasm] + Lysyl-Cysteinyl-Histidine [cytoplasm]
   Genes: Slc15a2

5099. Transport of LysCysHis, Extracellular (reversible)
   H+ [cytoplasm] + Lysyl-Cysteinyl-Histidine [cytoplasm] + 0.322659 prot_Q8VEK9 [cytoplasm] -> H+ [extracellular] + Lysyl-Cysteinyl-Histidine [extracellular]
   Genes: Slc15a2

5100. Transport of LysGlnPhe, Extracellular
   H+ [extracellular] + Lysyl-Glutaminyl-Phenylalanine [extracellular] + 2.36371 prot_Q14BA3 [cytoplasm] -> H+ [cytoplasm] + Lysyl-Glutaminyl-Phenylalanine [cytoplasm]
   Genes: Slc15a1

5101. Transport of LysGlnPhe, Extracellular (reversible)
   H+ [cytoplasm] + Lysyl-Glutaminyl-Phenylalanine [cytoplasm] + 2.36371 prot_Q14BA3 [cytoplasm] -> H+ [extracellular] + Lysyl-Glutaminyl-Phenylalanine [extracellular]
   Genes: Slc15a1

5102. Transport of LysGlnPhe, Extracellular
   H+ [extracellular] + Lysyl-Glutaminyl-Phenylalanine [extracellular] + 0.251931 prot_Q8VEK9 [cytoplasm] -> H+ [cytoplasm] + Lysyl-Glutaminyl-Phenylalanine [cytoplasm]
   Genes: Slc15a2

5103. Transport of LysGlnPhe, Extracellular (reversible)
   H+ [cytoplasm] + Lysyl-Glutaminyl-Phenylalanine [cytoplasm] + 0.251931 prot_Q8VEK9 [cytoplasm] -> H+ [extracellular] + Lysyl-Glutaminyl-Phenylalanine [extracellular]
   Genes: Slc15a2

5104. Transport of LysGluGlu, Extracellular
   H+ [extracellular] + Lysyl-Glutamyl-Glutamate [extracellular] + 2.35179 prot_Q14BA3 [cytoplasm] -> H+ [cytoplasm] + Lysyl-Glutamyl-Glutamate [cytoplasm]
   Genes: Slc15a1

5105. Transport of LysGluGlu, Extracellular (reversible)
   H+ [cytoplasm] + Lysyl-Glutamyl-Glutamate [cytoplasm] + 2.35179 prot_Q14BA3 [cytoplasm] -> H+ [extracellular] + Lysyl-Glutamyl-Glutamate [extracellular]
   Genes: Slc15a1

5106. Transport of LysGluGlu, Extracellular
   H+ [extracellular] + Lysyl-Glutamyl-Glutamate [extracellular] + 0.812818 prot_Q8VEK9 [cytoplasm] -> H+ [cytoplasm] + Lysyl-Glutamyl-Glutamate [cytoplasm]
   Genes: Slc15a2

5107. Transport of LysGluGlu, Extracellular (reversible)
   H+ [cytoplasm] + Lysyl-Glutamyl-Glutamate [cytoplasm] + 0.812818 prot_Q8VEK9 [cytoplasm] -> H+ [extracellular] + Lysyl-Glutamyl-Glutamate [extracellular]
   Genes: Slc15a2

5108. Transport of LysLysLys, Extracellular
   H+ [extracellular] + Lysyl-Lysyl-Lysine [extracellular] + 3.29934 prot_Q14BA3 [cytoplasm] -> H+ [cytoplasm] + Lysyl-Lysyl-Lysine [cytoplasm]
   Genes: Slc15a1

5109. Transport of LysLysLys, Extracellular (reversible)
   H+ [cytoplasm] + Lysyl-Lysyl-Lysine [cytoplasm] + 3.29934 prot_Q14BA3 [cytoplasm] -> H+ [extracellular] + Lysyl-Lysyl-Lysine [extracellular]
   Genes: Slc15a1

5110. Transport of LysLysLys, Extracellular
   H+ [extracellular] + Lysyl-Lysyl-Lysine [extracellular] + 0.309827 prot_Q8VEK9 [cytoplasm] -> H+ [cytoplasm] + Lysyl-Lysyl-Lysine [cytoplasm]
   Genes: Slc15a2

5111. Transport of LysLysLys, Extracellular (reversible)
   H+ [cytoplasm] + Lysyl-Lysyl-Lysine [cytoplasm] + 0.309827 prot_Q8VEK9 [cytoplasm] -> H+ [extracellular] + Lysyl-Lysyl-Lysine [extracellular]
   Genes: Slc15a2

5112. Transport of LysPheIle, Extracellular
   H+ [extracellular] + Lysyl-Phenylalanyl-Isoleucine [extracellular] + 2.54701 prot_Q14BA3 [cytoplasm] -> H+ [cytoplasm] + Lysyl-Phenylalanyl-Isoleucine [cytoplasm]
   Genes: Slc15a1

5113. Transport of LysPheIle, Extracellular (reversible)
   H+ [cytoplasm] + Lysyl-Phenylalanyl-Isoleucine [cytoplasm] + 2.54701 prot_Q14BA3 [cytoplasm] -> H+ [extracellular] + Lysyl-Phenylalanyl-Isoleucine [extracellular]
   Genes: Slc15a1

5114. Transport of LysPheIle, Extracellular
   H+ [extracellular] + Lysyl-Phenylalanyl-Isoleucine [extracellular] + 0.246893 prot_Q8VEK9 [cytoplasm] -> H+ [cytoplasm] + Lysyl-Phenylalanyl-Isoleucine [cytoplasm]
   Genes: Slc15a2

5115. Transport of LysPheIle, Extracellular (reversible)
   H+ [cytoplasm] + Lysyl-Phenylalanyl-Isoleucine [cytoplasm] + 0.246893 prot_Q8VEK9 [cytoplasm] -> H+ [extracellular] + Lysyl-Phenylalanyl-Isoleucine [extracellular]
   Genes: Slc15a2

5116. Transport of LysTrpArg, Extracellular
   H+ [extracellular] + Lysyl-Tryptophanyl-Arginine [extracellular] + 2.94362 prot_Q14BA3 [cytoplasm] -> H+ [cytoplasm] + Lysyl-Tryptophanyl-Arginine [cytoplasm]
   Genes: Slc15a1

5117. Transport of LysTrpArg, Extracellular (reversible)
   H+ [cytoplasm] + Lysyl-Tryptophanyl-Arginine [cytoplasm] + 2.94362 prot_Q14BA3 [cytoplasm] -> H+ [extracellular] + Lysyl-Tryptophanyl-Arginine [extracellular]
   Genes: Slc15a1

5118. Transport of LysTrpArg, Extracellular
   H+ [extracellular] + Lysyl-Tryptophanyl-Arginine [extracellular] + 0.245264 prot_Q8VEK9 [cytoplasm] -> H+ [cytoplasm] + Lysyl-Tryptophanyl-Arginine [cytoplasm]
   Genes: Slc15a2

5119. Transport of LysTrpArg, Extracellular (reversible)
   H+ [cytoplasm] + Lysyl-Tryptophanyl-Arginine [cytoplasm] + 0.245264 prot_Q8VEK9 [cytoplasm] -> H+ [extracellular] + Lysyl-Tryptophanyl-Arginine [extracellular]
   Genes: Slc15a2

5120. Transport of LystyrIle, Extracellular
   H+ [extracellular] + Lysyl-Tyrosyl-Isoleucine [extracellular] + 2.92876 prot_Q14BA3 [cytoplasm] -> H+ [cytoplasm] + Lysyl-Tyrosyl-Isoleucine [cytoplasm]
   Genes: Slc15a1

5121. Transport of LystyrIle, Extracellular (reversible)
   H+ [cytoplasm] + Lysyl-Tyrosyl-Isoleucine [cytoplasm] + 2.92876 prot_Q14BA3 [cytoplasm] -> H+ [extracellular] + Lysyl-Tyrosyl-Isoleucine [extracellular]
   Genes: Slc15a1

5122. Transport of LystyrIle, Extracellular
   H+ [extracellular] + Lysyl-Tyrosyl-Isoleucine [extracellular] + 0.278289 prot_Q8VEK9 [cytoplasm] -> H+ [cytoplasm] + Lysyl-Tyrosyl-Isoleucine [cytoplasm]
   Genes: Slc15a2

5123. Transport of LystyrIle, Extracellular (reversible)
   H+ [cytoplasm] + Lysyl-Tyrosyl-Isoleucine [cytoplasm] + 0.278289 prot_Q8VEK9 [cytoplasm] -> H+ [extracellular] + Lysyl-Tyrosyl-Isoleucine [extracellular]
   Genes: Slc15a2

5124. Transport of LysValPhe, Extracellular
   H+ [extracellular] + Lysyl-Valyl-Phenylalanine [extracellular] + 3.60559 prot_Q14BA3 [cytoplasm] -> H+ [cytoplasm] + Lysyl-Valyl-Phenylalanine [cytoplasm]
   Genes: Slc15a1

5125. Transport of LysValPhe, Extracellular (reversible)
   H+ [cytoplasm] + Lysyl-Valyl-Phenylalanine [cytoplasm] + 3.60559 prot_Q14BA3 [cytoplasm] -> H+ [extracellular] + Lysyl-Valyl-Phenylalanine [extracellular]
   Genes: Slc15a1

5126. Transport of LysValPhe, Extracellular
   H+ [extracellular] + Lysyl-Valyl-Phenylalanine [extracellular] + 0.50827 prot_Q8VEK9 [cytoplasm] -> H+ [cytoplasm] + Lysyl-Valyl-Phenylalanine [cytoplasm]
   Genes: Slc15a2

5127. Transport of LysValPhe, Extracellular (reversible)
   H+ [cytoplasm] + Lysyl-Valyl-Phenylalanine [cytoplasm] + 0.50827 prot_Q8VEK9 [cytoplasm] -> H+ [extracellular] + Lysyl-Valyl-Phenylalanine [extracellular]
   Genes: Slc15a2

5128. Transport of LysValTrp, Extracellular
   H+ [extracellular] + Lysyl-Valyl-Tryptophan [extracellular] + 6.04719 prot_Q14BA3 [cytoplasm] -> H+ [cytoplasm] + Lysyl-Valyl-Tryptophan [cytoplasm]
   Genes: Slc15a1

5129. Transport of LysValTrp, Extracellular (reversible)
   H+ [cytoplasm] + Lysyl-Valyl-Tryptophan [cytoplasm] + 6.04719 prot_Q14BA3 [cytoplasm] -> H+ [extracellular] + Lysyl-Valyl-Tryptophan [extracellular]
   Genes: Slc15a1

5130. Transport of LysValTrp, Extracellular
   H+ [extracellular] + Lysyl-Valyl-Tryptophan [extracellular] + 0.790913 prot_Q8VEK9 [cytoplasm] -> H+ [cytoplasm] + Lysyl-Valyl-Tryptophan [cytoplasm]
   Genes: Slc15a2

5131. Transport of LysValTrp, Extracellular (reversible)
   H+ [cytoplasm] + Lysyl-Valyl-Tryptophan [cytoplasm] + 0.790913 prot_Q8VEK9 [cytoplasm] -> H+ [extracellular] + Lysyl-Valyl-Tryptophan [extracellular]
   Genes: Slc15a2

5132. Monoacylglycerol 2 Transport
   Monoacylglycerol 2 [extracellular] -> Monoacylglycerol 2 [cytoplasm]

5133. Monoacylglycerol 2 Transport (reversible)
   Monoacylglycerol 2 [cytoplasm] -> Monoacylglycerol 2 [extracellular]

5134. Transport of Maltotetraose, Reversible
   Maltotetraose [extracellular] -> Maltotetraose [cytoplasm]

5135. Transport of Maltotetraose, Reversible (reversible)
   Maltotetraose [cytoplasm] -> Maltotetraose [extracellular]

5136. Maltose transport (uniport)
   Maltose [extracellular] + 2.27859 prot_Q61607 [cytoplasm] -> Maltose [cytoplasm]
   Genes: Slc2a3

5137. Maltose transport (uniport) (reversible)
   Maltose [cytoplasm] + 2.27859 prot_Q61607 [cytoplasm] -> Maltose [extracellular]
   Genes: Slc2a3

5138. Malate exchange, diffusion
   (S)-Malate [extracellular] -> (S)-Malate [cytoplasm]

5139. Malate exchange, diffusion (reversible)
   (S)-Malate [cytoplasm] -> (S)-Malate [extracellular]

5140. Mannose transport (uniport)
   D-Mannose [extracellular] + 24.9264 prot_Q8BTM5 [cytoplasm] -> D-Mannose [cytoplasm]
   Genes: Slc2a1

5141. Mannose transport (uniport) (reversible)
   D-Mannose [cytoplasm] + 24.9264 prot_Q8BTM5 [cytoplasm] -> D-Mannose [extracellular]
   Genes: Slc2a1

5142. Mannose transport (uniport)
   D-Mannose [extracellular] + 1.70251 prot_Q61607 [cytoplasm] -> D-Mannose [cytoplasm]
   Genes: Slc2a3

5143. Mannose transport (uniport) (reversible)
   D-Mannose [cytoplasm] + 1.70251 prot_Q61607 [cytoplasm] -> D-Mannose [extracellular]
   Genes: Slc2a3

5144. Mannose transport (uniport)
   D-Mannose [extracellular] + 1.37571 prot_E9PXR7 [cytoplasm] -> D-Mannose [cytoplasm]
   Genes: Slc2a2

5145. Mannose transport (uniport) (reversible)
   D-Mannose [cytoplasm] + 1.37571 prot_E9PXR7 [cytoplasm] -> D-Mannose [extracellular]
   Genes: Slc2a2

5146. D-mannose transport via sodium cotransport
   D-Mannose [extracellular] + Sodium [extracellular] + 2.53174 prot_F6UXY4 [cytoplasm] -> D-Mannose [cytoplasm] + Sodium [cytoplasm]
   Genes: Slc5a10

5147. D-mannose transport via sodium cotransport (reversible)
   D-Mannose [cytoplasm] + Sodium [cytoplasm] + 2.53174 prot_F6UXY4 [cytoplasm] -> D-Mannose [extracellular] + Sodium [extracellular]
   Genes: Slc5a10

5148. D-mannose transport via sodium cotransport
   D-Mannose [extracellular] + Sodium [extracellular] + 1.34493 prot_Q8VDT1 [cytoplasm] -> D-Mannose [cytoplasm] + Sodium [cytoplasm]
   Genes: Slc5a9

5149. D-mannose transport via sodium cotransport (reversible)
   D-Mannose [cytoplasm] + Sodium [cytoplasm] + 1.34493 prot_Q8VDT1 [cytoplasm] -> D-Mannose [extracellular] + Sodium [extracellular]
   Genes: Slc5a9

5150. Methanol diffusion
   Methanol [extracellular] -> Methanol [cytoplasm]

5151. Methanol diffusion (reversible)
   Methanol [cytoplasm] -> Methanol [extracellular]

5152. Metanephrine secretion via secretory vesicle (ATP driven)
   ATP [cytoplasm] + H2O [cytoplasm] + Metanephrine [cytoplasm] -> ADP [cytoplasm] + H+ [cytoplasm] + Metanephrine [extracellular] + Orthophosphate [cytoplasm]

5153. Transport of Metanephrine
   Metanephrine [extracellular] -> Metanephrine [cytoplasm]

5154. Transport of Metanephrine (reversible)
   Metanephrine [cytoplasm] -> Metanephrine [extracellular]

5155. Transport of MetArgLeu, Extracellular
   H+ [extracellular] + Methionyl-Arginyl-Leucine [extracellular] + 2.0797 prot_Q14BA3 [cytoplasm] -> H+ [cytoplasm] + Methionyl-Arginyl-Leucine [cytoplasm]
   Genes: Slc15a1

5156. Transport of MetArgLeu, Extracellular (reversible)
   H+ [cytoplasm] + Methionyl-Arginyl-Leucine [cytoplasm] + 2.0797 prot_Q14BA3 [cytoplasm] -> H+ [extracellular] + Methionyl-Arginyl-Leucine [extracellular]
   Genes: Slc15a1

5157. Transport of MetArgLeu, Extracellular
   H+ [extracellular] + Methionyl-Arginyl-Leucine [extracellular] + 0.212757 prot_Q8VEK9 [cytoplasm] -> H+ [cytoplasm] + Methionyl-Arginyl-Leucine [cytoplasm]
   Genes: Slc15a2

5158. Transport of MetArgLeu, Extracellular (reversible)
   H+ [cytoplasm] + Methionyl-Arginyl-Leucine [cytoplasm] + 0.212757 prot_Q8VEK9 [cytoplasm] -> H+ [extracellular] + Methionyl-Arginyl-Leucine [extracellular]
   Genes: Slc15a2

5159. Transport of MetAsntyr, Extracellular
   H+ [extracellular] + Methionyl-Asparaginyl-Tyrosine [extracellular] + 2.1843 prot_Q14BA3 [cytoplasm] -> H+ [cytoplasm] + Methionyl-Asparaginyl-Tyrosine [cytoplasm]
   Genes: Slc15a1

5160. Transport of MetAsntyr, Extracellular (reversible)
   H+ [cytoplasm] + Methionyl-Asparaginyl-Tyrosine [cytoplasm] + 2.1843 prot_Q14BA3 [cytoplasm] -> H+ [extracellular] + Methionyl-Asparaginyl-Tyrosine [extracellular]
   Genes: Slc15a1

5161. Transport of MetAsntyr, Extracellular
   H+ [extracellular] + Methionyl-Asparaginyl-Tyrosine [extracellular] + 0.258931 prot_Q8VEK9 [cytoplasm] -> H+ [cytoplasm] + Methionyl-Asparaginyl-Tyrosine [cytoplasm]
   Genes: Slc15a2

5162. Transport of MetAsntyr, Extracellular (reversible)
   H+ [cytoplasm] + Methionyl-Asparaginyl-Tyrosine [cytoplasm] + 0.258931 prot_Q8VEK9 [cytoplasm] -> H+ [extracellular] + Methionyl-Asparaginyl-Tyrosine [extracellular]
   Genes: Slc15a2

5163. Transport of MetGlntyr, Extracellular
   H+ [extracellular] + Methionyl-Glutaminyl-Tyrosine [extracellular] + 2.11877 prot_Q14BA3 [cytoplasm] -> H+ [cytoplasm] + Methionyl-Glutaminyl-Tyrosine [cytoplasm]
   Genes: Slc15a1

5164. Transport of MetGlntyr, Extracellular (reversible)
   H+ [cytoplasm] + Methionyl-Glutaminyl-Tyrosine [cytoplasm] + 2.11877 prot_Q14BA3 [cytoplasm] -> H+ [extracellular] + Methionyl-Glutaminyl-Tyrosine [extracellular]
   Genes: Slc15a1

5165. Transport of MetGlntyr, Extracellular
   H+ [extracellular] + Methionyl-Glutaminyl-Tyrosine [extracellular] + 0.227325 prot_Q8VEK9 [cytoplasm] -> H+ [cytoplasm] + Methionyl-Glutaminyl-Tyrosine [cytoplasm]
   Genes: Slc15a2

5166. Transport of MetGlntyr, Extracellular (reversible)
   H+ [cytoplasm] + Methionyl-Glutaminyl-Tyrosine [cytoplasm] + 0.227325 prot_Q8VEK9 [cytoplasm] -> H+ [extracellular] + Methionyl-Glutaminyl-Tyrosine [extracellular]
   Genes: Slc15a2

5167. Transport of MetGlyArg, Extracellular
   H+ [extracellular] + Methionyl-Glycyl-Arginine [extracellular] + 1.10517 prot_Q14BA3 [cytoplasm] -> H+ [cytoplasm] + Methionyl-Glycyl-Arginine [cytoplasm]
   Genes: Slc15a1

5168. Transport of MetGlyArg, Extracellular (reversible)
   H+ [cytoplasm] + Methionyl-Glycyl-Arginine [cytoplasm] + 1.10517 prot_Q14BA3 [cytoplasm] -> H+ [extracellular] + Methionyl-Glycyl-Arginine [extracellular]
   Genes: Slc15a1

5169. Transport of MetGlyArg, Extracellular
   H+ [extracellular] + Methionyl-Glycyl-Arginine [extracellular] + 0.0983619 prot_Q8VEK9 [cytoplasm] -> H+ [cytoplasm] + Methionyl-Glycyl-Arginine [cytoplasm]
   Genes: Slc15a2

5170. Transport of MetGlyArg, Extracellular (reversible)
   H+ [cytoplasm] + Methionyl-Glycyl-Arginine [cytoplasm] + 0.0983619 prot_Q8VEK9 [cytoplasm] -> H+ [extracellular] + Methionyl-Glycyl-Arginine [extracellular]
   Genes: Slc15a2

5171. Transport of MetHisLys, Extracellular
   H+ [extracellular] + Methionyl-Histidyl-Lysine [extracellular] + 3.06178 prot_Q14BA3 [cytoplasm] -> H+ [cytoplasm] + Methionyl-Histidyl-Lysine [cytoplasm]
   Genes: Slc15a1

5172. Transport of MetHisLys, Extracellular (reversible)
   H+ [cytoplasm] + Methionyl-Histidyl-Lysine [cytoplasm] + 3.06178 prot_Q14BA3 [cytoplasm] -> H+ [extracellular] + Methionyl-Histidyl-Lysine [extracellular]
   Genes: Slc15a1

5173. Transport of MetHisLys, Extracellular
   H+ [extracellular] + Methionyl-Histidyl-Lysine [extracellular] + 0.19539 prot_Q8VEK9 [cytoplasm] -> H+ [cytoplasm] + Methionyl-Histidyl-Lysine [cytoplasm]
   Genes: Slc15a2

5174. Transport of MetHisLys, Extracellular (reversible)
   H+ [cytoplasm] + Methionyl-Histidyl-Lysine [cytoplasm] + 0.19539 prot_Q8VEK9 [cytoplasm] -> H+ [extracellular] + Methionyl-Histidyl-Lysine [extracellular]
   Genes: Slc15a2

5175. Transport of MetMetIle, Extracellular
   H+ [extracellular] + Methionyl-Methionyl-Isoleucine [extracellular] + 2.97115 prot_Q14BA3 [cytoplasm] -> H+ [cytoplasm] + Methionyl-Methionyl-Isoleucine [cytoplasm]
   Genes: Slc15a1

5176. Transport of MetMetIle, Extracellular (reversible)
   H+ [cytoplasm] + Methionyl-Methionyl-Isoleucine [cytoplasm] + 2.97115 prot_Q14BA3 [cytoplasm] -> H+ [extracellular] + Methionyl-Methionyl-Isoleucine [extracellular]
   Genes: Slc15a1

5177. Transport of MetMetIle, Extracellular
   H+ [extracellular] + Methionyl-Methionyl-Isoleucine [extracellular] + 0.317115 prot_Q8VEK9 [cytoplasm] -> H+ [cytoplasm] + Methionyl-Methionyl-Isoleucine [cytoplasm]
   Genes: Slc15a2

5178. Transport of MetMetIle, Extracellular (reversible)
   H+ [cytoplasm] + Methionyl-Methionyl-Isoleucine [cytoplasm] + 0.317115 prot_Q8VEK9 [cytoplasm] -> H+ [extracellular] + Methionyl-Methionyl-Isoleucine [extracellular]
   Genes: Slc15a2

5179. Transport of MetPheArg, Extracellular
   H+ [extracellular] + Methionyl-Phenylalanyl-Arginine [extracellular] + 1.56215 prot_Q14BA3 [cytoplasm] -> H+ [cytoplasm] + Methionyl-Phenylalanyl-Arginine [cytoplasm]
   Genes: Slc15a1

5180. Transport of MetPheArg, Extracellular (reversible)
   H+ [cytoplasm] + Methionyl-Phenylalanyl-Arginine [cytoplasm] + 1.56215 prot_Q14BA3 [cytoplasm] -> H+ [extracellular] + Methionyl-Phenylalanyl-Arginine [extracellular]
   Genes: Slc15a1

5181. Transport of MetPheArg, Extracellular
   H+ [extracellular] + Methionyl-Phenylalanyl-Arginine [extracellular] + 0.130798 prot_Q8VEK9 [cytoplasm] -> H+ [cytoplasm] + Methionyl-Phenylalanyl-Arginine [cytoplasm]
   Genes: Slc15a2

5182. Transport of MetPheArg, Extracellular (reversible)
   H+ [cytoplasm] + Methionyl-Phenylalanyl-Arginine [cytoplasm] + 0.130798 prot_Q8VEK9 [cytoplasm] -> H+ [extracellular] + Methionyl-Phenylalanyl-Arginine [extracellular]
   Genes: Slc15a2

5183. Transport of MetTrpPhe, Extracellular
   H+ [extracellular] + Methionyl-Tryptophanyl-Phenylalanine [extracellular] + 2.0732 prot_Q14BA3 [cytoplasm] -> H+ [cytoplasm] + Methionyl-Tryptophanyl-Phenylalanine [cytoplasm]
   Genes: Slc15a1

5184. Transport of MetTrpPhe, Extracellular (reversible)
   H+ [cytoplasm] + Methionyl-Tryptophanyl-Phenylalanine [cytoplasm] + 2.0732 prot_Q14BA3 [cytoplasm] -> H+ [extracellular] + Methionyl-Tryptophanyl-Phenylalanine [extracellular]
   Genes: Slc15a1

5185. Transport of MetTrpPhe, Extracellular
   H+ [extracellular] + Methionyl-Tryptophanyl-Phenylalanine [extracellular] + 0.212242 prot_Q8VEK9 [cytoplasm] -> H+ [cytoplasm] + Methionyl-Tryptophanyl-Phenylalanine [cytoplasm]
   Genes: Slc15a2

5186. Transport of MetTrpPhe, Extracellular (reversible)
   H+ [cytoplasm] + Methionyl-Tryptophanyl-Phenylalanine [cytoplasm] + 0.212242 prot_Q8VEK9 [cytoplasm] -> H+ [extracellular] + Methionyl-Tryptophanyl-Phenylalanine [extracellular]
   Genes: Slc15a2

5187. Transport of (R)-Mevalonate
   (R)-Mevalonate [cytoplasm] -> (R)-Mevalonate [extracellular]

5188. Transport of (R)-Mevalonate (reversible)
   (R)-Mevalonate [extracellular] -> (R)-Mevalonate [cytoplasm]

5189. Menaquinone Secretion/ Uptake (Menaquinone 10)
   Menaquinone-10 [cytoplasm] -> Menaquinone-10 [extracellular]

5190. Menaquinone Secretion/ Uptake (Menaquinone 10) (reversible)
   Menaquinone-10 [extracellular] -> Menaquinone-10 [cytoplasm]

5191. Menaquinone Secretion/ Uptake (Menaquinone 11)
   Menaquinone-11 [cytoplasm] -> Menaquinone-11 [extracellular]

5192. Menaquinone Secretion/ Uptake (Menaquinone 11) (reversible)
   Menaquinone-11 [extracellular] -> Menaquinone-11 [cytoplasm]

5193. Menaquinone Secretion/ Uptake (Menaquinone 7)
   Menaquinone-7 [cytoplasm] -> Menaquinone-7 [extracellular]

5194. Menaquinone Secretion/ Uptake (Menaquinone 7) (reversible)
   Menaquinone-7 [extracellular] -> Menaquinone-7 [cytoplasm]

5195. Menaquinone Secretion/ Uptake (Menaquinone 8)
   Menaquinone-8 [cytoplasm] -> Menaquinone-8 [extracellular]

5196. Menaquinone Secretion/ Uptake (Menaquinone 8) (reversible)
   Menaquinone-8 [extracellular] -> Menaquinone-8 [cytoplasm]

5197. Menaquinone Secretion/ Uptake (Menaquinone 9)
   Menaquinone-9 [cytoplasm] -> Menaquinone-9 [extracellular]

5198. Menaquinone Secretion/ Uptake (Menaquinone 9) (reversible)
   Menaquinone-9 [extracellular] -> Menaquinone-9 [cytoplasm]

5199. Facilitated Diffusion via Aquaporin into Extracellular Space
   Methylammonium [cytoplasm] + 0.121495 prot_A0A0X1KG59 [cytoplasm] -> Methylammonium [extracellular]
   Genes: Aqp8

5200. Facilitated Diffusion via Aquaporin into Extracellular Space (reversible)
   Methylammonium [extracellular] + 0.121495 prot_A0A0X1KG59 [cytoplasm] -> Methylammonium [cytoplasm]
   Genes: Aqp8

5201. Transport via Proton Antiport (Ammonium Transporter Rh Type C Or Type B) into Extracellular Space (reversible)
   H+ [extracellular] + Methylammonium [cytoplasm] + 1.17633 prot_B7TVI1 [cytoplasm] -> H+ [cytoplasm] + Methylammonium [extracellular]
   Genes: Rhbg

5202. Transport via Proton Antiport (Ammonium Transporter Rh Type C Or Type B) into Extracellular Space
   H+ [cytoplasm] + Methylammonium [extracellular] + 1.17633 prot_B7TVI1 [cytoplasm] -> H+ [extracellular] + Methylammonium [cytoplasm]
   Genes: Rhbg

5203. Transport via Proton Antiport (Ammonium Transporter Rh Type C Or Type B) into Extracellular Space (reversible)
   H+ [extracellular] + Methylammonium [cytoplasm] + 0.469738 prot_B2RPX8 [cytoplasm] -> H+ [cytoplasm] + Methylammonium [extracellular]
   Genes: Rhcg

5204. Transport via Proton Antiport (Ammonium Transporter Rh Type C Or Type B) into Extracellular Space
   H+ [cytoplasm] + Methylammonium [extracellular] + 0.469738 prot_B2RPX8 [cytoplasm] -> H+ [extracellular] + Methylammonium [cytoplasm]
   Genes: Rhcg

5205. N (8)-Acetylspermidinium Transport, Cytosol
   N(8)-Acetylspermidine [cytoplasm] + 11.2748 prot_A0A3B2WB35 [cytoplasm] -> N(8)-Acetylspermidine [extracellular]
   Genes: Slc22a1

5206. N (8)-Acetylspermidinium Transport, Cytosol (reversible)
   N(8)-Acetylspermidine [extracellular] + 11.2748 prot_A0A3B2WB35 [cytoplasm] -> N(8)-Acetylspermidine [cytoplasm]
   Genes: Slc22a1

5207. Transport of N-Acetyl-L-Aspartate
   N-Acetyl-L-Aspartate [cytoplasm] + 3 Sodium [cytoplasm] -> N-Acetyl-L-Aspartate [extracellular] + 3 Sodium [extracellular]

5208. Transport of N-Acetyl-L-Aspartate (reversible)
   N-Acetyl-L-Aspartate [extracellular] + 3 Sodium [extracellular] -> N-Acetyl-L-Aspartate [cytoplasm] + 3 Sodium [cytoplasm]

5209. Transport of N-Acetyl-L-Cysteine into Extracellular Space
   N-Acetyl-L-Cysteine [cytoplasm] -> N-Acetyl-L-Cysteine [extracellular]

5210. Transport of N-Acetyl-L-Cysteine into Extracellular Space (reversible)
   N-Acetyl-L-Cysteine [extracellular] -> N-Acetyl-L-Cysteine [cytoplasm]

5211. Transport of Nicotinate
   H+ [extracellular] + Nicotinate [extracellular] + 1297.52 prot_Q6A4L0 [cytoplasm] -> H+ [cytoplasm] + Nicotinate [cytoplasm]
   Genes: Slc22a13

5212. Nicotinate Transport by Smct1 (reversible)
   Sodium [cytoplasm] + Nicotinate [cytoplasm] + 21.013 prot_Q8BYF6 [cytoplasm] -> Sodium [extracellular] + Nicotinate [extracellular]
   Genes: Slc5a8

5213. Nicotinate Transport by Smct1
   Sodium [extracellular] + Nicotinate [extracellular] + 21.013 prot_Q8BYF6 [cytoplasm] -> Sodium [cytoplasm] + Nicotinate [cytoplasm]
   Genes: Slc5a8

5214. Nicotinic acid transport
   Nicotinate [extracellular] -> Nicotinate [cytoplasm]

5215. Transport of Nicotinate D-Ribonucleotide
   Nicotinate D-Ribonucleotide [extracellular] -> Nicotinate D-Ribonucleotide [cytoplasm]

5216. Transport of Nicotinate D-Ribonucleotide (reversible)
   Nicotinate D-Ribonucleotide [cytoplasm] -> Nicotinate D-Ribonucleotide [extracellular]

5217. Xenobiotic transport
   Nifedipine [extracellular] -> Nifedipine [cytoplasm]

5218. Xenobiotic transport (reversible)
   Nifedipine [cytoplasm] -> Nifedipine [extracellular]

5219. L-Normetanephrine seceretion via secretory vesicle (ATP driven)
   2 ATP [cytoplasm] + 2 H2O [cytoplasm] + 3 L-Normetanephrine [cytoplasm] -> 2 ADP [cytoplasm] + 2 H+ [cytoplasm] + 3 L-Normetanephrine [extracellular] + 2 Orthophosphate [cytoplasm]

5220. Transport of L-Normetanephrine
   L-Normetanephrine [extracellular] -> L-Normetanephrine [cytoplasm]

5221. Transport of L-Normetanephrine (reversible)
   L-Normetanephrine [cytoplasm] -> L-Normetanephrine [extracellular]

5222. NO transport (diffusion)
   Nitric Oxide [extracellular] -> Nitric Oxide [cytoplasm]

5223. NO transport (diffusion) (reversible)
   Nitric Oxide [cytoplasm] -> Nitric Oxide [extracellular]

5224. Xenobiotic transport
   Naphthalene [extracellular] -> Naphthalene [cytoplasm]

5225. Xenobiotic transport (reversible)
   Naphthalene [cytoplasm] -> Naphthalene [extracellular]

5226. Transport of N- (Omega)-Hydroxyarginine, Diffusion
   N-(Omega)-Hydroxyarginine [cytoplasm] -> N-(Omega)-Hydroxyarginine [extracellular]

5227. Transport of N- (Omega)-Hydroxyarginine, Diffusion (reversible)
   N-(Omega)-Hydroxyarginine [extracellular] -> N-(Omega)-Hydroxyarginine [cytoplasm]

5228. Superoxide anion transport via diffusion (extracellular)
   Superoxide [cytoplasm] -> Superoxide [extracellular]

5229. Superoxide anion transport via diffusion (extracellular) (reversible)
   Superoxide [extracellular] -> Superoxide [cytoplasm]

5230. Transport of Oxaloacetate, Proton Symport
   H+ [cytoplasm] + Oxaloacetate [cytoplasm] -> H+ [extracellular] + Oxaloacetate [extracellular]

5231. Transport of Oxaloacetate, Proton Symport (reversible)
   H+ [extracellular] + Oxaloacetate [extracellular] -> H+ [cytoplasm] + Oxaloacetate [cytoplasm]

5232. Oagd3 hs transport
   9-O-Acetylated Gd3 [cytoplasm] -> 9-O-Acetylated Gd3 [extracellular]

5233. Oagd3 hs transport (reversible)
   9-O-Acetylated Gd3 [extracellular] -> 9-O-Acetylated Gd3 [cytoplasm]

5234. Oagt3 hs transport
   9-O-Acetylated Gt3 [cytoplasm] -> 9-O-Acetylated Gt3 [extracellular]

5235. Oagt3 hs transport (reversible)
   9-O-Acetylated Gt3 [extracellular] -> 9-O-Acetylated Gt3 [cytoplasm]

5236. Octanoate transport via diffusion
   Octanoate (N-C8:0) [extracellular] -> Octanoate (N-C8:0) [cytoplasm]

5237. Octanoate transport via diffusion (reversible)
   Octanoate (N-C8:0) [cytoplasm] -> Octanoate (N-C8:0) [extracellular]

5238. Transport of L-Oleoylcarnitine
   Sodium [cytoplasm] + L-Oleoylcarnitine [cytoplasm] + 4.40177 prot_Q3USA0 [cytoplasm] -> Sodium [extracellular] + L-Oleoylcarnitine [extracellular]
   Genes: Slc22a5

Subsystem: Transport, extracellular